139.96 (emmamglass/PATHGENN): Pyrimidine metabolism
Organism: Borreliella burgdorferi
42 reactions and 18 genes.
The model file names no subsystems; reactions are grouped by the subsystem or pathway that their identifiers have in BiGG, VMH, KEGG or MetaCyc, so a group may be only a fragment of its pathway.
Gene identifiers with a prefix, such as bbz:BbuZS7_0128, appear to be sequence matches in KEGG and can belong to other species.

- CMP + ATP + H+ <=> ADP + CDP in the cytosol. Cytidylate Kinase (EC 2.7.4.14, 2.7.4.25), encoded by bbz:BbuZS7_0128 or bbj:BbuJD1_0819.
- ATP + CDP <=> ADP + CTP in the cytosol. ATP:CDP phosphotransferase (EC 2.7.4.6), encoded by bbu:BB_0463.
- Deoxycytidine + ATP <=> ADP + H+ + dCMP in the cytosol. ATP:deoxycitidine 5'-phosphotransferase (EC 2.7.1.145, 2.7.1.74), encoded by bgb:KK9_0243.
- dCMP + ATP + H+ <=> dCDP + ADP in the cytosol. Cytidylate Kinase (EC 2.7.4.14, 2.7.4.25), encoded by bbz:BbuZS7_0128 or bbj:BbuJD1_0819.
- H2O + dCDP => Phosphate + 2 H+ + dCMP in the cytosol. dCDP nucleotidohydrolase (EC 3.6.1.12, 3.6.1.6), encoded by wma:WM2015_2838.
- dCTP + Cytidine <=> CMP + H+ + dCDP in the cytosol. dCTP:cytidine 5'-phosphotransferase (EC 2.7.1.48), encoded by bbu:BB_0015.
- Uridine + dCTP <=> H+ + UMP + dCDP in the cytosol. dCTP:uridine 5'-phosphotransferase (EC 2.7.1.48), encoded by bbu:BB_0015.
- UMP + ATP + H+ <=> UDP + ADP in the cytosol. Ump Kinase (EC 2.7.4.14, 2.7.4.22, 2.7.4.4), encoded by bbz:BbuZS7_0128 or bbn:BbuN40_0571 or bbj:BbuJD1_0819.
- ITP + Uridine <=> H+ + IDP + UMP in the cytosol. ITP:uridine 5'-phosphotransferase (EC 2.7.1.48), encoded by bbu:BB_0015.
- ITP + Cytidine <=> CMP + H+ + IDP in the cytosol. ITP:cytidine 5'-phosphotransferase (EC 2.7.1.48), encoded by bbu:BB_0015.
- Uridine + dUTP <=> H+ + UMP + dUDP in the cytosol. dUTP:uridine 5'-phosphotransferase (EC 2.7.1.48), encoded by bbu:BB_0015.
- dGTP + Uridine <=> H+ + UMP + dGDP in the cytosol. dGTP:uridine 5'-phosphotransferase (EC 2.7.1.48), encoded by bbu:BB_0015.
- GTP + Uridine <=> GDP + H+ + UMP in the cytosol. GTP:uridine 5'-phosphotransferase (EC 2.7.1.48), encoded by bbu:BB_0015.
- UTP + Uridine <=> UDP + H+ + UMP in the cytosol. UTP:uridine 5'-phosphotransferase (EC 2.7.1.48), encoded by bbu:BB_0015.
- Uridine + TTP <=> H+ + UMP + dTDP in the cytosol. dTTP:uridine 5'-phosphotransferase (EC 2.7.1.48), encoded by bbu:BB_0015.
- ATP + Uridine <=> ADP + H+ + UMP in the cytosol. ATP:uridine 5'-phosphotransferase (EC 2.7.1.48), encoded by bbu:BB_0015.
- dATP + Uridine <=> H+ + UMP + dADP in the cytosol. dATP:uridine 5'-phosphotransferase (EC 2.7.1.48), encoded by bbu:BB_0015.
- dATP + Cytidine <=> CMP + H+ + dADP in the cytosol. dATP:cytidine 5'-phosphotransferase (EC 2.7.1.48), encoded by bbu:BB_0015.
- ATP + H+ + dTMP <=> dTDP + ADP in the cytosol. Thymidylate Kinase (EC 2.7.4.12, 2.7.4.13, 2.7.4.9), encoded by bbu:BB_0793.
- TTP + Cytidine <=> CMP + H+ + dTDP in the cytosol. dTTP:cytidine 5'-phosphotransferase (EC 2.7.1.48), encoded by bbu:BB_0015.
- ATP + dTDP <=> ADP + TTP in the cytosol. Dtdp Phosphotransferase (EC 2.7.4.6), encoded by bbu:BB_0463.
- dGTP + Cytidine <=> CMP + H+ + dGDP in the cytosol. dGTP:cytidine 5'-phosphotransferase (EC 2.7.1.48), encoded by bbu:BB_0015.
- ATP + H+ + dUMP <=> dUDP + ADP in the cytosol. ATP:dUMP phosphotransferase (EC 2.7.4.4, 2.7.4.9), encoded by bbu:BB_0793.
- dUTP + Cytidine <=> CMP + H+ + dUDP in the cytosol. dUTP:cytidine 5'-phosphotransferase (EC 2.7.1.48), encoded by bbu:BB_0015.
- ATP + dUDP <=> ADP + dUTP in the cytosol. Dudp Phosphotransferase (EC 2.7.4.6), encoded by bbu:BB_0463.
- dUTP + H2O => PPi + 2 H+ + dUMP in the cytosol. Dutp Pyrophosphatase (EC 3.6.1.19, 3.6.1.23), encoded by bbu:BB_0247.
- 5-10-Methylenetetrahydrofolate + dUMP + FADH2 <=> FAD + Tetrahydrofolate + dTMP in the cytosol. 5,10-Methylenetetrahydrofolate,Nadph:Dump C-Methyltransferase (EC 2.1.1.148), encoded by bdu:BDU_16004 or bbs:BbiDN127_A0070 or bbz:BbuZS7_A66.
- Thymidine + ATP <=> dTMP + ADP + H+ in the cytosol. ATP:thymidine 5'-phosphotransferase (EC 2.7.1.21), encoded by bbj:BbuJD1_0791.
- ATP + Deoxyuridine <=> ADP + H+ + dUMP in the cytosol. ATP:deoxyuridine 5'-phosphotransferase (EC 2.7.1.21), encoded by bbj:BbuJD1_0791.
- ATP + dCDP <=> ADP + dCTP in the cytosol. Dcdp Phosphotransferase (EC 2.7.4.6), encoded by bbu:BB_0463.
- dCTP + H2O => PPi + 2 H+ + dCMP in the cytosol. dCTP nucleotidohydrolase (EC 3.6.1.12, 3.6.1.65, 3.6.1.9), encoded by wma:WM2015_2838.
- H2CO3 + H2O + 2 ATP + L-Glutamine => 2 ADP + Phosphate + L-Glutamate + 2 H+ + Carbamoylphosphate in the cytosol. CARBPSYN-RXN (EC 6.3.5.5), encoded by haxi:HAALTHF_04080n.
- trdox + NADPH + H+ <=> trdrd + NADP in the cytosol. Thioredoxin Reductase (Nadph) (EC 1.6.4.5, 1.8.1.9), encoded by goq:ACH46_10195 or bbu:BB_0515.
- H2O + H+ + Deoxycytidine <=> Deoxyuridine + NH3 in the cytosol. Deoxycytidine aminohydrolase (EC 3.5.4.14, 3.5.4.5), encoded by bbn:BbuN40_0618.
- Cytidine + H2O + H+ <=> Uridine + NH3 in the cytosol. Cytidine Deaminase (EC 3.5.4.5), encoded by bbn:BbuN40_0618.
- ATP + Cytidine <=> ADP + CMP + H+ in the cytosol. ATP:cytidine 5'-phosphotransferase (EC 2.7.1.-, 2.7.1.213, 2.7.1.48), encoded by bbu:BB_0015.
- GTP + Cytidine <=> GDP + CMP + H+ in the cytosol. GTP:cytidine 5'-phosphotransferase (EC 2.7.1.-, 2.7.1.48), encoded by bbu:BB_0015.
- ATP + UDP <=> ADP + UTP in the cytosol. ATP:UDP phosphotransferase (EC 2.7.4.6), encoded by bbu:BB_0463.
- L-Glutamine + UTP + H2O + ATP => L-Glutamate + CTP + ADP + Phosphate + 2 H+ in the cytosol. CTP synthase (EC 6.3.4.2), encoded by bbu:BB_0575.
- NH3 + ATP + UTP => ADP + Phosphate + CTP + 2 H+ in the cytosol. Utp:Ammonia Ligase (Adp-Forming) (EC 6.3.4.2), encoded by bbu:BB_0575.
- UTP + Cytidine <=> UDP + CMP + H+ in the cytosol. UTP:cytidine 5'-phosphotransferase (EC 2.7.1.48), encoded by bbu:BB_0015.
- 2'-Deoxy-5-hydroxymethylcytidine-5'-diphosphate + ATP <=> 2'-Deoxy-5-hydroxymethylcytidine-5'-triphosphate + ADP in the cytosol. Atp:2'-Deoxy-5-Hydroxymethylcytidine-5'-Diphosphate Phosphotransferase (EC 2.7.4.6), encoded by bbu:BB_0463.